# Fatty acid biosynthesis - Pseudomonas sp. 31-12
KEGG pathway pssz00061
Organism: Pseudomonas sp. 31-12 (Prokaryotes > Bacteria > other Gammaproteobacteria > Pseudomonas)
Genes are placed on KEGG's reference pathway by orthology. The organism may not use every step.
Only part of this genome's gene assignments is listed here.
Class: Metabolism > Lipid metabolism

Reactions:
* Acetyl-CoA <=> Malonyl-CoA. ATP + Acetyl-CoA + HCO3- <=> ADP + Orthophosphate + Malonyl-CoA (R00742, EC 6.4.1.2). Catalysed by acetyl-CoA carboxylase, biotin carboxylase subunit: accC (DJ564_04210); acetyl-CoA carboxylase carboxyl transferase subunit beta: DJ564_21735.
